Cardiolipin Biosynthesis CL(10:0/11:0/11:0/14:0) (SMP0175873, PW177565)

Organism: Homo sapiens
Category: Metabolic

Summary:
Cardiolipin (CL) is an important component of the inner mitochondrial membrane where it constitutes about 20% of the total lipid composition. It is essential for the optimal function of numerous enzymes that are involved in mitochondrial energy metabolism (Wikipedia). Cardiolipin biosynthesis occurs mainly in the mitochondria, but there also exists an alternative synthesis route for CDP-diacylglycerol that takes place in the endoplasmic reticulum. This second route may supplement this pathway. All membrane-localized enzymes are coloured dark green in the image. First, dihydroxyacetone phosphate (or glycerone phosphate) from glycolysis is used by the cytosolic enzyme glycerol-3-phosphate dehydrogenase [NAD(+)] to synthesize sn-glycerol 3-phosphate. Second, the mitochondrial outer membrane enzyme glycerol-3-phosphate acyltransferase esterifies an acyl-group to the sn-1 position of sn-glycerol 3-phosphate to form 1-acyl-sn-glycerol 3-phosphate (lysophosphatidic acid or LPA). Third, the enzyme 1-acyl-sn-glycerol-3-phosphate acyltransferase converts LPA into phosphatidic acid (PA or 1,2-diacyl-sn-glycerol 3-phosphate) by esterifying an acyl-group to the sn-2 position of the glycerol backbone. PA is then transferred to the inner mitochondrial membrane to continue cardiolipin synthesis. Fourth, magnesium-dependent phosphatidate cytidylyltransferase catalyzes the conversion of PA into CDP-diacylglycerol. Fifth, CDP-diacylglycerol--glycerol-3-phosphate 3-phosphatidyltransferase synthesizes phosphatidylglycerophosphate (PGP). Sixth, phosphatidylglycerophosphatase and protein-tyrosine phosphatase dephosphorylates PGP to form phosphatidylglycerol (PG). Last, cardiolipin synthase catalyzes the synthesis of cardiolipin by transferring a phosphatidyl group from a second CDP-diacylglycerol to PG. It requires a divalent metal cation cofactor.

Reactions among these elements:
1. Dihydroxyacetone phosphate + NADH => Glycerol 3-phosphate + NAD; enzyme: Glycerol-3-phosphate dehydrogenase [NAD(+)], cytoplasmic (GPD1)
2. Decanoyl-CoA + Glycerol 3-phosphate => Coenzyme A + LysoPA(10:0/0:0); enzyme: Glycerol-3-phosphate acyltransferase (GPAM), glycerol-3-phosphate acyltransferase

Proteins:
Glycerol-3-phosphate dehydrogenase [NAD(+)], cytoplasmic (GPD1, P21695); 1-Acyl-sn-glycerol-3-phosphate acyltransferase epsilon (AGPAT5, Q9NUQ2); Phosphatidate cytidylyltransferase 2 (CDS2, O95674); CDP-diacylglycerol--glycerol-3-phosphate 3-phosphatidyltransferase, mitochondrial (PGS1, Q32NB8); Phosphatidylglycerophosphatase and protein-tyrosine phosphatase 1 (PTPMT1, Q8WUK0); Cardiolipin synthase (CRLS1, Q9UJA2); Glycerol-3-phosphate acyltransferase

Genes in the diagram:
GPAM

Metabolites:
Coenzyme A; Cytidine monophosphate; Cytidine triphosphate; Decanoyl-CoA; Dihydroxyacetone phosphate; Glycerol 3-phosphate; Hydrogen Ion; LysoPA(10:0/0:0); NAD; NADH; PG(16:0/16:0); Phosphate; Pyrophosphate; Undecanoyl-CoA; Water

References:
PMID 16678169, PMID 21173190, PMID 22409430, PMID 18238778, PMID 16460752, PMID 24549054, PMID 7772607, PMID 14702039, PMID 17974005